# Quorum sensing - Chlamydia pneumoniae AR39
KEGG pathway cpa02024
Organism: Chlamydia pneumoniae AR39 (Prokaryotes > Bacteria > Chlamydiota > Chlamydia)
Derived from the reference map by orthology, which does not show that the pathway is active here.
Class: Cellular Processes > Cellular community - prokaryotes

[Genes]
  CP_0476: amino acid antiporter [K20265]
  CP_0998: riboflavin-specific deaminase [K11752; EC 3.5.4.26, 1.1.1.193]
  CP_0572: peptide ABC transporter, periplasmic peptide-binding protein, putative [K15580]
  CP_0568: peptide ABC transporter, permease protein [K15581]
  CP_0567: peptide ABC transporter, permease protein [K15582]
  CP_0565: peptide ABC transporter, ATP-binding protein [K15583]
  CP_0566: peptide ABC transporter, ATP-binding protein [K10823]
  CP_0149: peptide ABC transporter, periplasmic peptide-binding protein, putative [K02035]
  CP_0569: peptide ABC transporter, periplasmic peptide-binding protein [K02035]
  CP_0570: peptide ABC transporter, periplasmic peptide-binding protein, putative [K02035]
  CP_0571: peptide ABC transporter, periplasmic peptide-binding protein, putative [K02035]
  CP_0150: peptide ABC transporter, permease protein, putative [K02033]
  CP_0151: peptide ABC transporter, permease protein, putative [K02034]
  CP_0065: peptide ABC transporter, ATP-binding protein [K02031]
  CP_0064: peptide ABC transporter, ATP-binding protein [K02032]
  CP_0448: inner membrane protein, putative [K03217]
  CP_0186: secDF protein, putative [K12257]
  CP_0700: preprotein translocase SecE subunit, putative [K03073]
  CP_0784: hypothetical protein [K03075]
  CP_0118: preprotein translocase SecY subunit [K03076]
  CP_0982: preprotein translocase, YajC subunit [K03210]
  CP_1028: preprotein translocase SecA subunit [K03070; EC 7.4.2.8]
  CP_0887: signal recognition particle protein FtsY [K03110]
  CP_0658: signal recognition particle protein FFH [K03106; EC 3.6.5.4]
